Nitrogen metabolism in Campylobacter upsaliensis
Subsystem of 28080.85 (emmamglass/PATHGENN), a genome-scale metabolic model of Campylobacter upsaliensis. It holds 5 reactions and 8 genes.
The model file names no subsystems; reactions are grouped by the subsystem or pathway that their identifiers have in BiGG, VMH, KEGG or MetaCyc, so a group may be only a fragment of its pathway.
Identifiers like mae:Maeo_0506 are KEGG genes, often of other species, which seem to stand in for this genome's matching genes.

- N2 + 16 H2O + 16 ATP + 8 Reducedferredoxin ⇌ H2 + 16 ADP + 16 Phosphate + 2 NH3 + 6 H+ + 8 Oxidizedferredoxin in the cytosol. reduced ferredoxin:dinitrogen oxidoreductase (ATP-hydrolysing) (EC 1.18.6.1), encoded by mae:Maeo_0506.
- 2 H2O + NH3 + 6 Cytochrome c3+ ⇌ 7 H+ + Nitrite + 6 Cytochrome c2+ in the cytosol. ammonia:ferricytochrome-c oxidoreductase (EC 1.7.2.2), encoded by cux:CUP3940_1060 or cux:CUP3940_1059.
- Ethylnitronate + O2 + H+ + FMNH2 ⇌ H2O + FMN + Acetaldehyde + Nitrite in the cytosol. ethylnitronate:oxygen 2-oxidoreductase (nitrite-forming) (EC 1.13.12.16), encoded by cux:CUP3940_1178.
- R-CN + 2 H2O ⇌ Carboxylic acid + NH3 in the cytosol. Nitrile aminohydrolase (EC 3.5.5.1, 3.5.5.2, 3.5.5.5), encoded by cux:CUP3940_0438.
- Carbamate + ATP ⇌ ADP + Carbamoylphosphate in the cytosol. ATP:carbamate phosphotransferase (EC 2.7.2.2), encoded by cux:CUP3940_0220 or haxi:HAALTHF_04080n or cux:CUP3940_0137.